# Metabolic pathways - Nocardia nova (part 4 of 10)
KEGG pathway nno01100
Organism: Nocardia nova (Prokaryotes > Bacteria > Actinomycetota > Nocardia)
The steps and any description are KEGG's general ones. This genome's genes are matched to them by orthology.

## Mycolic acid biosynthesis, meromycolic acid + alpha-carboxyacyl-CoA + trehalose => TMM => TDM/mAGP/GMM (module M00887, complete in this genome)
7. From the product of step 4: Trehalose monomycolate + D-Glucose <=> Glucose monomycolate. Trehalose monomycolate + D-Glucose <=> alpha,alpha-Trehalose + Glucose monomycolate (R13280, EC 2.3.1.-). Catalysed by diacylglycerol O-acyltransferase / trehalose O-mycolyltransferase / mycolyltransferase Ag85: NONO_c01430, NONO_c01440, NONO_c01450, NONO_c01920, NONO_c08160, NONO_c13890, NONO_c14260, NONO_c26120, NONO_c29280, NONO_c29560, NONO_c29590, NONO_c40550, NONO_c43370, NONO_c53270, NONO_c53670, NONO_c65620.

## GABA (gamma-Aminobutyrate) shunt (module M00027, complete in this genome)
1. L-Glutamate <=> 4-Aminobutanoate. L-Glutamate <=> 4-Aminobutanoate + CO2 (R00261, EC 4.1.1.15). Catalysed by glutamate decarboxylase: NONO_c05860.
2. 4-Aminobutanoate <=> Succinate semialdehyde. 4-Aminobutanoate + 2-Oxoglutarate <=> Succinate semialdehyde + L-Glutamate (R01648, EC 2.6.1.19). Catalysed by 4-aminobutyrate aminotransferase: NONO_c54840.
3. Succinate semialdehyde <=> Succinate. Succinate semialdehyde + NAD+ + H2O <=> Succinate + NADH + H+ (R00713, EC 1.2.1.16). Catalysed by succinate-semialdehyde dehydrogenase / glutarate-semialdehyde dehydrogenase: NONO_c03510, NONO_c32660, NONO_c38450, gabD (NONO_c39500), NONO_c50320, gabD2 (NONO_c51360), gabD3 (NONO_c54830), NONO_c68060, NONO_c74950. Alternatively: Succinate semialdehyde + NADP+ + H2O <=> Succinate + NADPH + H+ (R00714, EC 1.2.1.16, 1.2.1.79). Catalysed by succinate-semialdehyde dehydrogenase / glutarate-semialdehyde dehydrogenase: NONO_c03510, NONO_c32660, NONO_c38450, gabD, NONO_c50320, gabD2, gabD3, NONO_c68060, NONO_c74950.

## Methionine degradation (module M00035, complete in this genome)
1. L-Methionine <=> S-Adenosyl-L-methionine. Orthophosphate + Diphosphate + S-Adenosyl-L-methionine <=> ATP + L-Methionine + H2O (R00177, EC 2.5.1.6). Catalysed by S-adenosylmethionine synthetase: metK (NONO_c45120).
2. S-Adenosyl-L-methionine <=> S-Adenosyl-L-homocysteine. S-Adenosyl-L-methionine + DNA cytosine <=> S-Adenosyl-L-homocysteine + 5-Methylcytosine in DNA (R04858, EC 2.1.1.37). Catalysed by DNA (cytosine-5)-methyltransferase 1: NONO_c02080.
3. S-Adenosyl-L-homocysteine <=> L-Homocysteine. S-Adenosyl-L-homocysteine + H2O <=> Adenosine + L-Homocysteine (R00192, EC 3.13.2.1). Catalysed by adenosylhomocysteinase: ahcY (NONO_c63150).
4. L-Serine + L-Homocysteine <=> L-Cystathionine. L-Serine + L-Homocysteine <=> L-Cystathionine + H2O (R01290, EC 4.2.1.22). Catalysed by cystathionine beta-synthase: NONO_c31500, cbs (NONO_c65690), NONO_c66200.

## Adenine ribonucleotide biosynthesis, IMP => ADP,ATP (module M00049, complete in this genome)
1. IMP <=> N6-(1,2-Dicarboxyethyl)-AMP. GTP + IMP + L-Aspartate <=> GDP + Orthophosphate + N6-(1,2-Dicarboxyethyl)-AMP (R01135, EC 6.3.4.4). Catalysed by adenylosuccinate synthase: purA1 (NONO_c14790), purA2 (NONO_c72400).
2. N6-(1,2-Dicarboxyethyl)-AMP <=> AMP. N6-(1,2-Dicarboxyethyl)-AMP <=> Fumarate + AMP (R01083, EC 4.3.2.2). Catalysed by adenylosuccinate lyase: purB.
3. AMP <=> ADP. ATP + AMP <=> 2 ADP (R00127, EC 2.7.4.3). Catalysed by adenylate kinase: adk (NONO_c09140).
4. ADP <=> ATP. ATP + NDP <=> ADP + Nucleoside triphosphate (R00331, EC 2.7.4.6). Catalysed by nucleoside-diphosphate kinase: ndk.

## UDP-Glc biosynthesis, Glc => UDP-Glc (module M00549, complete in this genome)
1. alpha-D-Glucose <=> alpha-D-Glucose 6-phosphate. Reaction R01786 (NONO_c15880, NONO_c23380, NONO_c70600, NONO_c71030), as in step 1 of module M00001. Alternatively: Reaction R02189 (ppgK), as in step 1 of module M00001.
2. alpha-D-Glucose 6-phosphate <=> D-Glucose 1-phosphate. D-Glucose 1-phosphate <=> alpha-D-Glucose 6-phosphate (R00959, EC 5.4.2.2). Catalysed by phosphoglucomutase: pgm (NONO_c17370).
3. D-Glucose 1-phosphate <=> UDP-glucose. UTP + D-Glucose 1-phosphate <=> Diphosphate + UDP-glucose (R00289, EC 2.7.7.9). Catalysed by UTP--glucose-1-phosphate uridylyltransferase: hasC2 (NONO_c23800), NONO_c67690, NONO_c70080.

## Glycine cleavage system (module M00621, complete in this genome)
1. Glycine + Lipoylprotein <=> [Protein]-S8-aminomethyldihydrolipoyllysine + CO2 (R03425, EC 1.4.4.2). Catalysed by glycine cleavage system P protein (glycine dehydrogenase): gcvP (NONO_c31900).
2. [Protein]-S8-aminomethyldihydrolipoyllysine + Tetrahydrofolate <=> Dihydrolipoylprotein + 5,10-Methylenetetrahydrofolate + Ammonia (R04125, EC 2.1.2.10). Catalysed by glycine cleavage system T protein (aminomethyltransferase): NONO_c22820.
3. Dihydrolipoylprotein <=> Lipoylprotein. Dihydrolipoylprotein + NAD+ <=> Lipoylprotein + NADH + H+ (R03815, EC 1.8.1.4). Catalysed by dihydrolipoyl dehydrogenase: lpdA2, NONO_c71260.
4. From the substrate of step 2: Glycine + Tetrahydrofolate <=> Ammonia + 5,10-Methylenetetrahydrofolate. Glycine + Tetrahydrofolate + NAD+ <=> 5,10-Methylenetetrahydrofolate + Ammonia + CO2 + NADH + H+ (R01221, EC 1.4.1.27). Catalysed by glycine cleavage system P protein (glycine dehydrogenase): gcvP; dihydrolipoyl dehydrogenase: lpdA2, NONO_c71260; glycine cleavage system T protein (aminomethyltransferase): NONO_c22820; glycine cleavage system H protein: gcvH (NONO_c31850).

## Leucine biosynthesis, 2-oxoisovalerate => 2-oxoisocaproate (module M00432, complete in this genome)
1. 3-Methyl-2-oxobutanoic acid + Acetyl-CoA <=> alpha-Isopropylmalate. alpha-Isopropylmalate + CoA <=> Acetyl-CoA + 3-Methyl-2-oxobutanoic acid + H2O (R01213, EC 2.3.3.13). Catalysed by 2-isopropylmalate synthase: leuA1 (NONO_c02990), leuA2 (NONO_c25770).
2. alpha-Isopropylmalate => (2R,3S)-3-Isopropylmalate. alpha-Isopropylmalate <=> 2-Isopropylmaleate + H2O (R03968, EC 4.2.1.33). Catalysed by 3-isopropylmalate/(R)-2-methylmalate dehydratase large subunit: leuC (NONO_c56740); 3-isopropylmalate/(R)-2-methylmalate dehydratase small subunit: leuD (NONO_c56730). Then: (2R,3S)-3-Isopropylmalate <=> 2-Isopropylmaleate + H2O (R04001, EC 4.2.1.33). Catalysed by 3-isopropylmalate/(R)-2-methylmalate dehydratase large subunit: leuC; 3-isopropylmalate/(R)-2-methylmalate dehydratase small subunit: leuD.
3. (2R,3S)-3-Isopropylmalate <=> 4-Methyl-2-oxopentanoate. (2R,3S)-3-Isopropylmalate + NAD+ <=> (2S)-2-Isopropyl-3-oxosuccinate + NADH + H+ (R04426, EC 1.1.1.85). Catalysed by 3-isopropylmalate dehydrogenase: leuB1 (NONO_c24830), leuB2 (NONO_c56830). Then: 4-Methyl-2-oxopentanoate + CO2 <=> (2S)-2-Isopropyl-3-oxosuccinate (R01652). Non-enzymatic.

## dTDP-L-Rha biosynthesis, Glc-1P => dTDP-L-Rha (module M00793, complete in this genome)
1. D-Glucose 1-phosphate <=> dTDP-glucose. dTTP + D-Glucose 1-phosphate <=> Diphosphate + dTDP-glucose (R02328, EC 2.7.7.24). Catalysed by glucose-1-phosphate thymidylyltransferase: rmlA (NONO_c01680).
2. dTDP-glucose <=> dTDP-4-oxo-6-deoxy-D-glucose. dTDP-glucose <=> dTDP-4-oxo-6-deoxy-D-glucose + H2O (R06513, EC 4.2.1.46). Catalysed by dTDP-glucose 4,6-dehydratase: NONO_c01710.
3. dTDP-4-oxo-6-deoxy-D-glucose <=> dTDP-4-dehydro-beta-L-rhamnose (R06514, EC 5.1.3.13). Catalysed by dTDP-4-dehydrorhamnose 3,5-epimerase: rmlC (NONO_c01670).
4. dTDP-4-dehydro-beta-L-rhamnose <=> dTDP-L-rhamnose. dTDP-L-rhamnose + NADP+ <=> dTDP-4-dehydro-beta-L-rhamnose + NADPH + H+ (R02777, EC 1.1.1.133). Catalysed by dTDP-4-dehydrorhamnose reductase: rmlD (NONO_c63370).

## Glycogen biosynthesis, glucose-1P => glycogen/starch (module M00854, complete in this genome)
1. D-Glucose 1-phosphate <=> UDP-glucose. Reaction R00289 (hasC2, NONO_c67690, NONO_c70080), as in step 3 of module M00549.
2. UDP-glucose <=> Amylose. UDP-glucose + Amylose <=> UDP + Amylose (R00292, EC 2.4.1.11). Catalysed by glycogen synthase: NONO_c19950.
3. From the substrate of step 1: D-Glucose 1-phosphate <=> ADP-glucose. ATP + D-Glucose 1-phosphate <=> Diphosphate + ADP-glucose (R00948, EC 2.7.7.27). Catalysed by glucose-1-phosphate adenylyltransferase: glgC (NONO_c64280).
4. ADP-glucose <=> Amylose. Reaction R02421. No gene is listed for this step.
5. Amylose <=> Starch (R02110, EC 2.4.1.18). Catalysed by 1,4-alpha-glucan branching enzyme: glgB (NONO_c12750); 1,4-alpha-glucan branching enzyme: NONO_c19940.

## Lipoic acid biosynthesis, plants and bacteria, octanoyl-ACP => dihydrolipoyl-E2/H (module M00881, complete in this genome)
1. Octanoyl-[acp] <=> [Lipoyl-carrier protein E2]-N6-octanoyl-L-lysine. Octanoyl-[acp] + Lipoyl-carrier protein E2 <=> [Lipoyl-carrier protein E2]-N6-octanoyl-L-lysine + Acyl-carrier protein (R12427, EC 2.3.1.181). Catalysed by lipoyl(octanoyl) transferase: lipB (NONO_c13500).
2. [Lipoyl-carrier protein E2]-N6-octanoyl-L-lysine <=> Enzyme N6-(dihydrolipoyl)lysine. [Lipoyl-carrier protein E2]-N6-octanoyl-L-lysine + [Fe-S] cluster scaffold protein carrying a [4Fe-4S]2+ cluster + 2 S-Adenosyl-L-methionine + 2 Reduced [2Fe-2S] ferredoxin + 8 H+ <=> Enzyme N6-(dihydrolipoyl)lysine + [Fe-S] cluster scaffold protein + 2 Hydrogen sulfide + 4 Fe2+ + 2 L-Methionine + 2 5'-Deoxyadenosine + 2 Oxidized [2Fe-2S] ferredoxin (R12423, EC 2.8.1.8). Catalysed by lipoyl synthase: lipA (NONO_c21920).
3. From the substrate of step 1: Octanoyl-[acp] <=> [Glycine cleavage system H]-N6-octanoyl-L-lysine. Octanoyl-[acp] + Glycine cleavage system H <=> [Glycine cleavage system H]-N6-octanoyl-L-lysine + Acyl-carrier protein (R12428, EC 2.3.1.181). Catalysed by lipoyl(octanoyl) transferase: lipB.
4. [Glycine cleavage system H]-N6-octanoyl-L-lysine <=> Dihydrolipoylprotein. [Glycine cleavage system H]-N6-octanoyl-L-lysine + [Fe-S] cluster scaffold protein carrying a [4Fe-4S]2+ cluster + 2 S-Adenosyl-L-methionine + 2 Reduced [2Fe-2S] ferredoxin + 8 H+ <=> Dihydrolipoylprotein + [Fe-S] cluster scaffold protein + 2 Hydrogen sulfide + 4 Fe2+ + 2 L-Methionine + 2 5'-Deoxyadenosine + 2 Oxidized [2Fe-2S] ferredoxin (R12424, EC 2.8.1.8). Catalysed by lipoyl synthase: lipA.

## Serine biosynthesis, glycerate-3P => serine (module M00020, complete in this genome)
1. 3-Phospho-D-glycerate <=> 3-Phosphonooxypyruvate. 3-Phospho-D-glycerate + NAD+ <=> 3-Phosphonooxypyruvate + NADH + H+ (R01513, EC 1.1.1.95). Catalysed by D-3-phosphoglycerate dehydrogenase / 2-oxoglutarate reductase: serA (NONO_c56850).
2. 3-Phosphonooxypyruvate <=> O-Phospho-L-serine. O-Phospho-L-serine + 2-Oxoglutarate <=> 3-Phosphonooxypyruvate + L-Glutamate (R04173, EC 2.6.1.52). Catalysed by phosphoserine aminotransferase: serC (NONO_c07190).
3. O-Phospho-L-serine <=> L-Serine. O-Phospho-L-serine + H2O <=> L-Serine + Orthophosphate (R00582, EC 3.1.3.3). Catalysed by phosphoserine phosphatase: serB (NONO_c19700).

## C10-C20 isoprenoid biosynthesis, bacteria (module M00364, complete in this genome)
1. Dimethylallyl diphosphate + Isopentenyl diphosphate <=> Geranyl diphosphate. Dimethylallyl diphosphate + Isopentenyl diphosphate <=> Diphosphate + Geranyl diphosphate (R01658, EC 2.5.1.1). Catalysed by geranylgeranyl diphosphate synthase, type I: crtE1 (NONO_c23490), NONO_c25350, NONO_c38580, NONO_c39330, NONO_c55600, NONO_c73770.
2. Geranyl diphosphate + Isopentenyl diphosphate <=> trans,trans-Farnesyl diphosphate. Geranyl diphosphate + Isopentenyl diphosphate <=> Diphosphate + trans,trans-Farnesyl diphosphate (R02003, EC 2.5.1.10). Catalysed by geranylgeranyl diphosphate synthase, type I: crtE1, NONO_c25350, NONO_c38580, NONO_c39330, NONO_c55600, NONO_c73770.
3. trans,trans-Farnesyl diphosphate + Isopentenyl diphosphate <=> Geranylgeranyl diphosphate. trans,trans-Farnesyl diphosphate + Isopentenyl diphosphate <=> Diphosphate + Geranylgeranyl diphosphate (R02061, EC 2.5.1.29). Catalysed by geranylgeranyl diphosphate synthase, type I: crtE1, NONO_c25350, NONO_c38580, NONO_c39330, NONO_c55600, NONO_c73770.

## Proline biosynthesis, glutamate => proline (module M00015, complete in this genome)
1. L-Glutamate <=> L-Glutamyl 5-phosphate. ATP + L-Glutamate <=> ADP + L-Glutamyl 5-phosphate (R00239, EC 2.7.2.11). Catalysed by glutamate 5-kinase: proB (NONO_c59250).
2. L-Glutamyl 5-phosphate <=> L-Glutamate 5-semialdehyde. L-Glutamate 5-semialdehyde + Orthophosphate + NADP+ <=> L-Glutamyl 5-phosphate + NADPH + H+ (R03313, EC 1.2.1.41). Catalysed by glutamate-5-semialdehyde dehydrogenase: proA (NONO_c58700).
3. L-Glutamate 5-semialdehyde <=> (S)-1-Pyrroline-5-carboxylate. L-Glutamate 5-semialdehyde <=> (S)-1-Pyrroline-5-carboxylate + H2O (R03314). Non-enzymatic.
4. (S)-1-Pyrroline-5-carboxylate <=> L-Proline. L-Proline + NADP+ <=> (S)-1-Pyrroline-5-carboxylate + NADPH + H+ (R01251, EC 1.5.1.2). Catalysed by pyrroline-5-carboxylate reductase: proC (NONO_c70380).

## Acylglycerol degradation (module M00098, complete in this genome)
1. Triacylglycerol <=> 1,2-Diacyl-sn-glycerol. Triacylglycerol + H2O <=> 1,2-Diacyl-sn-glycerol + Fatty acid (R02250, EC 3.1.1.3). Catalysed by triacylglycerol lipase: NONO_c01850, NONO_c04440, NONO_c08350, NONO_c29580, NONO_c45090, NONO_c65830, NONO_c74400.
2. 1,2-Diacyl-sn-glycerol <=> 1-Acylglycerol. 1,2-Diacyl-sn-glycerol + H2O <=> 1-Acylglycerol + Fatty acid (R02687, EC 3.1.1.3). Catalysed by triacylglycerol lipase: NONO_c01850, NONO_c04440, NONO_c08350, NONO_c29580, NONO_c45090, NONO_c65830, NONO_c74400.
3. 1-Acylglycerol <=> Glycerol. 1-Acylglycerol + H2O <=> Glycerol + Fatty acid (R01351, EC 3.1.1.23). Catalysed by acylglycerol lipase: NONO_c21720.

## Propanoyl-CoA metabolism, propanoyl-CoA => succinyl-CoA (module M00741, complete in this genome)
1. Propanoyl-CoA <=> (S)-Methylmalonyl-CoA. ATP + Propanoyl-CoA + HCO3- <=> ADP + Orthophosphate + (S)-Methylmalonyl-CoA (R01859, EC 6.4.1.3). Catalysed by acetyl-CoA/propionyl-CoA/long-chain acyl-CoA carboxylase, biotin carboxylase, biotin carboxyl carrier protein: NONO_c10710, NONO_c11500, NONO_c50500; acetyl-CoA/propionyl-CoA carboxylase carboxyl transferase subunit: NONO_c20810; propionyl-CoA/long-chain acyl-CoA carboxylase carboxyl transferase subunit: NONO_c11450; acyl-CoA carboxylase epsilon subunit: NONO_c11460.
2. (S)-Methylmalonyl-CoA <=> (R)-Methylmalonyl-CoA. (R)-Methylmalonyl-CoA <=> (S)-Methylmalonyl-CoA (R02765, EC 5.1.99.1). Catalysed by methylmalonyl-CoA/ethylmalonyl-CoA epimerase: NONO_c12700, NONO_c27420.
3. (R)-Methylmalonyl-CoA <=> Succinyl-CoA (R00833, EC 5.4.99.2). Catalysed by methylmalonyl-CoA mutase: mutB (NONO_c41040), mutA (NONO_c41050); methylmalonyl-CoA mutase, N-terminal domain: NONO_c41590; methylmalonyl-CoA mutase, C-terminal domain: NONO_c41580.

## Dissimilatory nitrate reduction, nitrate => ammonia (module M00530, complete in this genome)
1. Nitrate <=> Nitrite. Nitrite + Acceptor + H2O <=> Nitrate + Reduced acceptor (R00798, EC 1.7.99.-). Catalysed by nitrate reductase / nitrite oxidoreductase, alpha subunit: narG1 (NONO_c14480), narG2 (NONO_c40140); nitrate reductase / nitrite oxidoreductase, beta subunit: narH1 (NONO_c14470), narH2 (NONO_c40130); nitrate reductase gamma subunit: narI1 (NONO_c14450), narI2 (NONO_c40110). Alternatively: Nitrate + Hydroquinone <=> Nitrite + Quinone + H2O (R09497, EC 1.7.5.1). Catalysed by nitrate reductase / nitrite oxidoreductase, alpha subunit: narG1, narG2; nitrate reductase / nitrite oxidoreductase, beta subunit: narH1, narH2; nitrate reductase gamma subunit: narI1, narI2.
2. Nitrite <=> Ammonia. Ammonia + 3 NAD+ + 2 H2O <=> Nitrite + 3 NADH + 3 H+ (R00787, EC 1.7.1.15). Catalysed by nitrite reductase (NADH) large subunit: nirB (NONO_c14140); nitrite reductase (NADH) small subunit: nirD (NONO_c14150).

## Pyruvate oxidation, pyruvate => acetyl-CoA (module M00307, complete in this genome)
1. Pyruvate + Thiamin diphosphate => 2-(alpha-Hydroxyethyl)thiamine diphosphate. Pyruvate + Thiamin diphosphate <=> 2-(alpha-Hydroxyethyl)thiamine diphosphate + CO2 (R00014, EC 1.2.4.1, 2.2.1.6). Catalysed by pyruvate dehydrogenase E1 component subunit alpha: pdhA2 (NONO_c51120); pyruvate dehydrogenase E1 component subunit beta: pdhB2 (NONO_c51130); pyruvate dehydrogenase E1 component: aceE (NONO_c20860), NONO_c49990; acetolactate synthase I/II/III large subunit: NONO_c42840, NONO_c43930, ilvB, NONO_c74770; acetolactate synthase I/III small subunit: ilvH.
2. 2-(alpha-Hydroxyethyl)thiamine diphosphate + Enzyme N6-(lipoyl)lysine <=> [Dihydrolipoyllysine-residue acetyltransferase] S-acetyldihydrolipoyllysine + Thiamin diphosphate (R03270, EC 1.2.4.1). Catalysed by pyruvate dehydrogenase E1 component subunit alpha: pdhA2; pyruvate dehydrogenase E1 component subunit beta: pdhB2; pyruvate dehydrogenase E1 component: aceE, NONO_c49990.
3. [Dihydrolipoyllysine-residue acetyltransferase] S-acetyldihydrolipoyllysine => Acetyl-CoA + Enzyme N6-(dihydrolipoyl)lysine. Acetyl-CoA + Enzyme N6-(dihydrolipoyl)lysine <=> CoA + [Dihydrolipoyllysine-residue acetyltransferase] S-acetyldihydrolipoyllysine (R02569, EC 2.3.1.12). Catalysed by pyruvate dehydrogenase E2 component (dihydrolipoyllysine-residue acetyltransferase): NONO_c21950, pdhC2 (NONO_c51140).
Alternative to steps 1-3: Pyruvate <=> Acetyl-CoA. Pyruvate + CoA + NAD+ <=> Acetyl-CoA + CO2 + NADH + H+ (R00209, EC 1.2.1.104). Catalysed by pyruvate dehydrogenase E1 component subunit alpha: pdhA2; pyruvate dehydrogenase E1 component subunit beta: pdhB2; pyruvate dehydrogenase E1 component: aceE, NONO_c49990; dihydrolipoyl dehydrogenase: lpdA2, NONO_c71260; pyruvate dehydrogenase E2 component (dihydrolipoyllysine-residue acetyltransferase): NONO_c21950, pdhC2. Alternatively: 2 Reduced ferredoxin + Acetyl-CoA + CO2 + 2 H+ <=> 2 Oxidized ferredoxin + Pyruvate + CoA (R01196, EC 1.2.7.11). Catalysed by 2-oxoglutarate/2-oxoacid ferredoxin oxidoreductase subunit alpha: NONO_c45590; 2-oxoglutarate/2-oxoacid ferredoxin oxidoreductase subunit beta: NONO_c45580.
4. Enzyme N6-(dihydrolipoyl)lysine <=> Enzyme N6-(lipoyl)lysine. Reaction R07618 (lpdA2, NONO_c71260), as in step 6 of module M00009.

## Phosphatidylethanolamine (PE) biosynthesis, PA => PS => PE (module M00093, complete in this genome)
1. Phosphatidate <=> CDP-diacylglycerol. CTP + Phosphatidate <=> Diphosphate + CDP-diacylglycerol (R01799, EC 2.7.7.41). Catalysed by phosphatidate cytidylyltransferase: cdsA (NONO_c55840).
2. CDP-diacylglycerol <=> Phosphatidylserine. CDP-diacylglycerol + L-Serine <=> CMP + Phosphatidylserine (R01800, EC 2.7.8.8). Catalysed by CDP-diacylglycerol---serine O-phosphatidyltransferase: NONO_c71540.
3. Phosphatidylserine <=> Phosphatidylethanolamine. Phosphatidylserine <=> Phosphatidylethanolamine + CO2 (R02055, EC 4.1.1.65). Catalysed by phosphatidylserine decarboxylase: psd (NONO_c71530).

## Arginine biosynthesis, ornithine => arginine (module M00844, complete in this genome)
1. Carbamoyl phosphate + L-Ornithine <=> L-Citrulline. Carbamoyl phosphate + L-Ornithine <=> Orthophosphate + L-Citrulline (R01398, EC 2.1.3.3). Catalysed by ornithine carbamoyltransferase: arcB (NONO_c25430).
2. L-Citrulline + L-Aspartate <=> N-(L-Arginino)succinate. ATP + L-Citrulline + L-Aspartate <=> AMP + Diphosphate + N-(L-Arginino)succinate (R01954, EC 6.3.4.5). Catalysed by argininosuccinate synthase: argG (NONO_c25520).
3. N-(L-Arginino)succinate <=> L-Arginine + Fumarate. N-(L-Arginino)succinate <=> Fumarate + L-Arginine (R01086, EC 4.3.2.1). Catalysed by argininosuccinate lyase: argH (NONO_c25540).

## GDP-Man biosynthesis, Fru-6P => GDP-Man (module M01000, complete in this genome)
1. D-Fructose 6-phosphate <=> D-Mannose 6-phosphate. D-Mannose 6-phosphate <=> D-Fructose 6-phosphate (R00772, EC 5.3.1.8). Catalysed by mannose-6-phosphate isomerase: manA (NONO_c63310).
2. D-Mannose 6-phosphate <=> D-Mannose 1-phosphate (R01818, EC 5.4.2.8). Catalysed by phosphomannomutase: NONO_c11240, manB (NONO_c63290).
3. D-Mannose 1-phosphate <=> GDP-mannose. GTP + D-Mannose 1-phosphate <=> Diphosphate + GDP-mannose (R00885, EC 2.7.7.13). Catalysed by mannose-1-phosphate guanylyltransferase: NONO_c63350.

## UDP-Gal biosynthesis, Gal => UDP-Gal (module M00554, complete in this genome)
1. alpha-D-Galactose <=> alpha-D-Galactose 1-phosphate. ATP + alpha-D-Galactose <=> ADP + alpha-D-Galactose 1-phosphate (R01092, EC 2.7.1.6). Catalysed by galactokinase: NONO_c19470.
2. alpha-D-Galactose 1-phosphate <=> UDP-alpha-D-galactose. UDP-glucose + alpha-D-Galactose 1-phosphate <=> D-Glucose 1-phosphate + UDP-alpha-D-galactose (R00955, EC 2.7.7.12). Catalysed by UDPglucose--hexose-1-phosphate uridylyltransferase: galT (NONO_c19480).

## Phosphate acetyltransferase-acetate kinase pathway, acetyl-CoA => acetate (module M00579, complete in this genome)
1. Acetyl-CoA <=> Acetyl phosphate. Acetyl-CoA + Orthophosphate <=> CoA + Acetyl phosphate (R00230, EC 2.3.1.8). Catalysed by phosphate acetyltransferase: pta (NONO_c72130).
2. Acetyl phosphate <=> Acetate. ATP + Acetate <=> ADP + Acetyl phosphate (R00315, EC 2.7.2.1). Catalysed by acetate kinase: ackA (NONO_c72120).

## Proline degradation, proline => glutamate (module M00970, complete in this genome)
1. L-Proline <=> (S)-1-Pyrroline-5-carboxylate. L-Proline + Quinone <=> (S)-1-Pyrroline-5-carboxylate + Hydroquinone (R01253, EC 1.5.5.2). Catalysed by proline dehydrogenase: NONO_c64510.
2. (S)-1-Pyrroline-5-carboxylate <=> L-Glutamate 5-semialdehyde. L-Glutamate 5-semialdehyde <=> (S)-1-Pyrroline-5-carboxylate + H2O (R03314). Non-enzymatic.
3. L-Glutamate 5-semialdehyde <=> L-Glutamate. L-Glutamate 5-semialdehyde + NADP+ + H2O <=> L-Glutamate + NADPH + H+ (R13148, EC 1.2.1.88). Catalysed by 1-pyrroline-5-carboxylate dehydrogenase: NONO_c64520.

## UDP-Galf biosynthesis, UDP-Glc => UDP-Galf (module M01004, complete in this genome)
1. UDP-glucose <=> UDP-alpha-D-galactose (R00291, EC 5.1.3.2). Catalysed by UDP-glucose 4-epimerase: NONO_c35140, NONO_c35170, galE (NONO_c53420), NONO_c70350.
2. UDP-alpha-D-galactose <=> UDP-alpha-D-galactofuranose (R00505, EC 5.4.99.9). Catalysed by UDP-galactopyranose mutase: glf (NONO_c01380).

## Reductive citrate cycle (Arnon-Buchanan cycle) (module M00173, partly present)
1. Acetyl-CoA <=> Pyruvate. Reaction R01196 (NONO_c45590, NONO_c45580), as in the alternative to steps 1-3 of module M00307.
2. Pyruvate <=> Phosphoenolpyruvate. ATP + Pyruvate + H2O <=> AMP + Phosphoenolpyruvate + Orthophosphate (R00199, EC 2.7.9.2). Catalysed by pyruvate, water dikinase: NONO_c48870. Alternatively: ATP + Pyruvate + Orthophosphate <=> AMP + Phosphoenolpyruvate + Diphosphate (R00206, EC 2.7.9.1). Catalysed by pyruvate, orthophosphate dikinase: NONO_c58960.
3. Phosphoenolpyruvate <=> Oxaloacetate. Orthophosphate + Oxaloacetate <=> H2O + Phosphoenolpyruvate + CO2 (R00345, EC 4.1.1.31). Catalysed by phosphoenolpyruvate carboxylase: ppc (NONO_c53380).
Alternative to steps 2-3: Pyruvate <=> Oxaloacetate. ATP + Pyruvate + HCO3- <=> ADP + Orthophosphate + Oxaloacetate (R00344, EC 6.4.1.1). Catalysed by pyruvate carboxylase: pyc1 (NONO_c56530), pyc2 (NONO_c62580).
4. Oxaloacetate <=> (S)-Malate. Reaction R00342 (mdh), as in step 10 of module M00009.
5. (S)-Malate <=> Fumarate. Reaction R01082 (fumA, fumC), as in step 9 of module M00009.
6. Fumarate <=> Succinate. Reaction R02164 (sdhA, NONO_c75630, sdhB, NONO_c75640, sdhC, sdhD), as in step 8 of module M00009.
7. Succinate <=> Succinyl-CoA. Reaction R00405 (sucD, sucC), as in step 7 of module M00009.
8. Succinyl-CoA <=> 2-Oxoglutarate. Reaction R01197 (NONO_c45590, NONO_c45580), as in the alternative to steps 4-5 of module M00009.
9. 2-Oxoglutarate <=> Isocitrate. Reaction R00267 (icd), as in step 3 of module M00009.
10. Isocitrate <=> cis-Aconitate. Reaction R01900 (acnA, NONO_c43680), as in step 2 of module M00009.
11. cis-Aconitate <=> Citrate. Reaction R01325 (acnA, NONO_c43680), as in step 2 of module M00009.
12. Citrate <=> (3S)-Citryl-CoA. Reaction R01322. No gene is listed for this step.
13. (3S)-Citryl-CoA <=> Oxaloacetate + Acetyl-CoA. Reaction R00354. No gene is listed for this step.

## Meromycolic acid biosynthesis, initiation and elongation FAS II (KasA and KasB) (module M00886, partly present)
1. Acetyl-CoA <=> Malonyl-CoA. Reaction R00742 (NONO_c13920, NONO_c10710, NONO_c11500, NONO_c50500, NONO_c20810), as in step 1 of module M00885.
2. Malonyl-CoA + Acyl-carrier protein <=> Malonyl-[acyl-carrier protein]. Reaction R01626 (NONO_c04040, NONO_c20840, NONO_c67550, NONO_c62310), as in step 2 of module M00885.
3. Long-chain acyl-CoA + Malonyl-[acyl-carrier protein] => Long-chain 3-oxoacyl-[acyl-carrier protein]. Reaction R13257 (fabH1, fabH2), as in step 3 of module M00885.
4. From the product of step 2: Long-chain acyl-[acyl-carrier protein] + Malonyl-[acyl-carrier protein] => Long-chain 3-oxoacyl-[acyl-carrier protein]. Reaction R13258 (kasA1, kasA2, kasA3, kasA4, kasA5), as in step 4 of module M00885.
5. Long-chain 3-oxoacyl-[acyl-carrier protein] => Long-chain (3R)-3-hydroxyacyl-[acyl-carrier protein]. Reaction R13259 (fabG1), as in step 5 of module M00885.
6. Long-chain (3R)-3-hydroxyacyl-[acyl-carrier protein] => Long-chain trans-2-enoyl-[acyl-carrier protein]. Reaction R13260. No gene is listed for this step.
7. Long-chain trans-2-enoyl-[acyl-carrier protein] => Long-chain acyl-[acyl-carrier protein]. Reaction R13261 (inhA), as in step 7 of module M00885.
8. From the product of step 2: Very-long-chain acyl-[acyl-carrier protein] + Malonyl-[acyl-carrier protein] => Very-long-chain 3-oxoacyl-[acyl-carrier protein]. Reaction R13262 (kasA1, kasA2, kasA3, kasA4, kasA5), as in step 8 of module M00885.
9. Very-long-chain 3-oxoacyl-[acyl-carrier protein] => Very-long-chain (3R)-3-hydroxyacyl-[acyl-carrier protein]. Reaction R13263 (fabG1), as in step 9 of module M00885.
10. Very-long-chain (3R)-3-hydroxyacyl-[acyl-carrier protein] => Very-long-chain trans-2-enoyl-[acyl-carrier protein]. Reaction R13264. No gene is listed for this step.
11. Very-long-chain trans-2-enoyl-[acyl-carrier protein] => Very-long-chain acyl-[acyl-carrier protein]. Reaction R13265 (inhA), as in step 11 of module M00885.
12. From the product of step 2: Ultra-long-chain mono-unsaturated acyl-[acyl-carrier protein] + Malonyl-[acyl-carrier protein] <=> Ultra-long-chain mono-unsaturated 3-oxo-fatty acyl-[acyl-carrier protein]. Reaction R13266 (kasA1, kasA2, kasA3, kasA4, kasA5), as in step 12 of module M00885.
13. Ultra-long-chain mono-unsaturated 3-oxo-fatty acyl-[acyl-carrier protein] <=> Ultra-long-chain mono-unsaturated (3R)-3-hydroxyacyl-[acyl-carrier protein]. Reaction R13267 (fabG1), as in step 13 of module M00885.
14. Ultra-long-chain mono-unsaturated (3R)-3-hydroxyacyl-[acyl-carrier protein] <=> Ultra-long-chain mono-unsaturated trans-2-enoyl-[acyl-carrier protein]. Reaction R13268. No gene is listed for this step.
15. Ultra-long-chain mono-unsaturated trans-2-enoyl-[acyl-carrier protein] <=> Ultra-long-chain mono-unsaturated acyl-[acyl-carrier protein]. Reaction R13269 (inhA), as in step 15 of module M00885.
16. From the product of step 2: Ultra-long-chain di-unsaturated acyl-[acyl-carrier protein] + Malonyl-[acyl-carrier protein] <=> Ultra-long-chain di-unsaturated 3-oxo-fatty acyl-[acyl-carrier protein]. Reaction R13270. No gene is listed for this step.
17. Ultra-long-chain di-unsaturated 3-oxo-fatty acyl-[acyl-carrier protein] <=> Ultra-long-chain di-unsaturated (3R)-3-hydroxyacyl-[acyl-carrier protein]. Ultra-long-chain di-unsaturated (3R)-3-hydroxyacyl-[acyl-carrier protein] + NADP+ <=> Ultra-long-chain di-unsaturated 3-oxo-fatty acyl-[acyl-carrier protein] + NADPH + H+ (R13271, EC 1.1.1.-). Catalysed by meromycolic acid 3-oxoacyl-[acyl-carrier protein] reductase: fabG1.
18. Ultra-long-chain di-unsaturated (3R)-3-hydroxyacyl-[acyl-carrier protein] <=> Ultra-long-chain di-unsaturated trans-2-enoyl-[acyl-carrier protein]. Reaction R13272. No gene is listed for this step.
19. Ultra-long-chain di-unsaturated trans-2-enoyl-[acyl-carrier protein] <=> Ultra-long-chain di-unsaturated acyl-[acyl-carrier protein]. Ultra-long-chain di-unsaturated acyl-[acyl-carrier protein] + NAD+ <=> Ultra-long-chain di-unsaturated trans-2-enoyl-[acyl-carrier protein] + NADH + H+ (R13273, EC 1.3.1.118). Catalysed by meromycolic acid enoyl-[acyl-carrier protein] reductase: inhA.

## Tetrahydrofolate biosynthesis, GTP => THF (module M00126, partly present)
1. GTP <=> Formamidopyrimidine nucleoside triphosphate. GTP + H2O <=> Formamidopyrimidine nucleoside triphosphate (R00428, EC 3.5.4.16). Catalysed by GTP cyclohydrolase IA: folE1 (NONO_c04280), folE2 (NONO_c36380).
2. Formamidopyrimidine nucleoside triphosphate <=> 2,5-Diaminopyrimidine nucleoside triphosphate. Formamidopyrimidine nucleoside triphosphate + H2O <=> 2,5-Diaminopyrimidine nucleoside triphosphate + Formate (R05046, EC 3.5.4.16). Catalysed by GTP cyclohydrolase IA: folE1, folE2.
3. 2,5-Diaminopyrimidine nucleoside triphosphate <=> 2,5-Diamino-6-(5'-triphosphoryl-3',4'-trihydroxy-2'-oxopentyl)-amino-4-oxopyrimidine (R05048, EC 3.5.4.16). Catalysed by GTP cyclohydrolase IA: folE1, folE2.
4. 2,5-Diamino-6-(5'-triphosphoryl-3',4'-trihydroxy-2'-oxopentyl)-amino-4-oxopyrimidine <=> 7,8-Dihydroneopterin 3'-triphosphate. 7,8-Dihydroneopterin 3'-triphosphate + H2O <=> 2,5-Diamino-6-(5'-triphosphoryl-3',4'-trihydroxy-2'-oxopentyl)-amino-4-oxopyrimidine (R04639, EC 3.5.4.16). Catalysed by GTP cyclohydrolase IA: folE1, folE2.
5. 7,8-Dihydroneopterin 3'-triphosphate <=> Dihydroneopterin phosphate. Reaction R04638. No gene is listed for this step.
6. Dihydroneopterin phosphate <=> 7,8-Dihydroneopterin. Reaction R04621. No gene is listed for this step.
7. 7,8-Dihydroneopterin <=> 6-(Hydroxymethyl)-7,8-dihydropterin. 7,8-Dihydroneopterin <=> Glycolaldehyde + 6-(Hydroxymethyl)-7,8-dihydropterin (R03504, EC 4.1.2.25). Catalysed by 7,8-dihydroneopterin aldolase/epimerase/oxygenase: folB (NONO_c04300).
8. 6-(Hydroxymethyl)-7,8-dihydropterin <=> 6-Hydroxymethyl-7,8-dihydropterin diphosphate. ATP + 6-(Hydroxymethyl)-7,8-dihydropterin <=> AMP + 6-Hydroxymethyl-7,8-dihydropterin diphosphate (R03503, EC 2.7.6.3). Catalysed by 2-amino-4-hydroxy-6-hydroxymethyldihydropteridine diphosphokinase: folK (NONO_c04310).
9. From the product of step 7: 6-(Hydroxymethyl)-7,8-dihydropterin <=> Dihydropteroate. 6-(Hydroxymethyl)-7,8-dihydropterin + 4-Aminobenzoate <=> Dihydropteroate + H2O (R03066, EC 2.5.1.15). Catalysed by dihydropteroate synthase: folP1 (NONO_c04290), folP2 (NONO_c64400).
10. From the product of step 8: 6-Hydroxymethyl-7,8-dihydropterin diphosphate <=> Dihydropteroate. 6-Hydroxymethyl-7,8-dihydropterin diphosphate + 4-Aminobenzoate <=> Diphosphate + Dihydropteroate (R03067, EC 2.5.1.15). Catalysed by dihydropteroate synthase: folP1, folP2.
